A KEGG organism pathway
Organism: Limnobaculum zhutongyuii (Prokaryotes > Bacteria > Enterobacteria > Limnobaculum)
The steps and any description are KEGG's general ones. This genome's genes are matched to them by orthology.

[Reaction sequence 1]
1) D-Fructose 6-phosphate => D-Glucosamine 6-phosphate. L-Glutamine + D-Fructose 6-phosphate <=> L-Glutamate + D-Glucosamine 6-phosphate (R00768, EC 2.6.1.16). Catalysed by glutamine---fructose-6-phosphate transaminase (isomerizing): glmS (EKN56_20310).
2) D-Glucosamine 6-phosphate => alpha-D-Glucosamine 1-phosphate. alpha-D-Glucosamine 1-phosphate <=> D-Glucosamine 6-phosphate (R02060, EC 5.4.2.10). Catalysed by phosphoglucosamine mutase: EKN56_01925.
3) alpha-D-Glucosamine 1-phosphate => N-Acetyl-alpha-D-glucosamine 1-phosphate. Acetyl-CoA + alpha-D-Glucosamine 1-phosphate <=> CoA + N-Acetyl-alpha-D-glucosamine 1-phosphate (R05332, EC 2.3.1.157). Catalysed by bifunctional UDP-N-acetylglucosamine pyrophosphorylase / glucosamine-1-phosphate N-acetyltransferase: glmU (EKN56_20315).
4) N-Acetyl-alpha-D-glucosamine 1-phosphate => UDP-N-acetyl-alpha-D-glucosamine. UTP + N-Acetyl-alpha-D-glucosamine 1-phosphate <=> Diphosphate + UDP-N-acetyl-alpha-D-glucosamine (R00416, EC 2.7.7.23). Catalysed by bifunctional UDP-N-acetylglucosamine pyrophosphorylase / glucosamine-1-phosphate N-acetyltransferase: glmU.
5) UDP-N-acetyl-alpha-D-glucosamine => UDP-N-acetyl-3-(1-carboxyvinyl)-D-glucosamine. Phosphoenolpyruvate + UDP-N-acetyl-alpha-D-glucosamine <=> UDP-N-acetyl-3-(1-carboxyvinyl)-D-glucosamine + Orthophosphate (R00660, EC 2.5.1.7). Catalysed by UDP-N-acetylglucosamine 1-carboxyvinyltransferase: murA (EKN56_16145).
6) UDP-N-acetyl-3-(1-carboxyvinyl)-D-glucosamine => UDP-N-acetylmuramate. UDP-N-acetylmuramate + NAD+ <=> UDP-N-acetyl-3-(1-carboxyvinyl)-D-glucosamine + NADH + H+ (R03191, EC 1.3.1.98). Catalysed by UDP-N-acetylmuramate dehydrogenase: EKN56_18170. Alternatively: UDP-N-acetylmuramate + NADP+ <=> UDP-N-acetyl-3-(1-carboxyvinyl)-D-glucosamine + NADPH + H+ (R03192, EC 1.3.1.98). Catalysed by UDP-N-acetylmuramate dehydrogenase: EKN56_18170.

[Reaction sequence 2]
1) Sedoheptulose 7-phosphate <=> D-glycero-beta-D-manno-Heptose 7-phosphate (R05645, EC 5.3.1.28). Catalysed by D-sedoheptulose 7-phosphate isomerase: lpcA (EKN56_04290).
2) D-glycero-beta-D-manno-Heptose 7-phosphate => D-glycero-beta-D-manno-Heptose 1,7-bisphosphate. ATP + D-glycero-beta-D-manno-Heptose 7-phosphate <=> ADP + D-glycero-beta-D-manno-Heptose 1,7-bisphosphate (R05646, EC 2.7.1.167). Catalysed by D-beta-D-heptose 7-phosphate kinase / D-beta-D-heptose 1-phosphate adenosyltransferase: hldE (EKN56_15505).
3) D-glycero-beta-D-manno-Heptose 1,7-bisphosphate => D-glycero-beta-D-manno-Heptose 1-phosphate. D-glycero-beta-D-manno-Heptose 1,7-bisphosphate + H2O <=> D-glycero-beta-D-manno-Heptose 1-phosphate + Orthophosphate (R05647, EC 3.1.3.82). Catalysed by D-glycero-D-manno-heptose 1,7-bisphosphate phosphatase: gmhB (EKN56_04220).
4) D-glycero-beta-D-manno-Heptose 1-phosphate => ADP-D-glycero-beta-D-manno-heptose. ATP + D-glycero-beta-D-manno-Heptose 1-phosphate <=> Diphosphate + ADP-D-glycero-beta-D-manno-heptose (R05644, EC 2.7.7.70). Catalysed by D-beta-D-heptose 7-phosphate kinase / D-beta-D-heptose 1-phosphate adenosyltransferase: hldE.
5) ADP-D-glycero-beta-D-manno-heptose <=> ADP-L-glycero-beta-D-manno-heptose (R05176, EC 5.1.3.20). Catalysed by ADP-L-glycero-D-manno-heptose 6-epimerase: EKN56_19415.

[Reaction sequence 3]
1) D-Ribulose 5-phosphate => D-Arabinose 5-phosphate. D-Arabinose 5-phosphate <=> D-Ribulose 5-phosphate (R01530, EC 5.3.1.13). Catalysed by arabinose-5-phosphate isomerase: kdsD (EKN56_16185).
2) D-Arabinose 5-phosphate => 3-Deoxy-D-manno-octulosonate 8-phosphate. 3-Deoxy-D-manno-octulosonate 8-phosphate + Orthophosphate <=> Phosphoenolpyruvate + D-Arabinose 5-phosphate + H2O (R03254, EC 2.5.1.55). Catalysed by 2-dehydro-3-deoxyphosphooctonate aldolase (KDO 8-P synthase): kdsA (EKN56_09230).
3) 3-Deoxy-D-manno-octulosonate 8-phosphate => 3-Deoxy-D-manno-octulosonate. 3-Deoxy-D-manno-octulosonate 8-phosphate + H2O <=> 3-Deoxy-D-manno-octulosonate + Orthophosphate (R03350, EC 3.1.3.45). Catalysed by 3-deoxy-D-manno-octulosonate 8-phosphate phosphatase (KDO 8-P phosphatase): kdsC (EKN56_16190).
4) 3-Deoxy-D-manno-octulosonate => CMP-3-deoxy-D-manno-octulosonate. CTP + 3-Deoxy-D-manno-octulosonate <=> Diphosphate + CMP-3-deoxy-D-manno-octulosonate (R03351, EC 2.7.7.38). Catalysed by 3-deoxy-manno-octulosonate cytidylyltransferase (CMP-KDO synthetase): EKN56_05020.

[Reaction sequence 4]
1) D-Glucose 1-phosphate => dTDP-glucose. dTTP + D-Glucose 1-phosphate <=> Diphosphate + dTDP-glucose (R02328, EC 2.7.7.24). Catalysed by glucose-1-phosphate thymidylyltransferase: rfbA (EKN56_00945).
2) dTDP-glucose => dTDP-4-oxo-6-deoxy-D-glucose. dTDP-glucose <=> dTDP-4-oxo-6-deoxy-D-glucose + H2O (R06513, EC 4.2.1.46). Catalysed by dTDP-glucose 4,6-dehydratase: rffG (EKN56_00940).
3) dTDP-4-oxo-6-deoxy-D-glucose <=> dTDP-4-dehydro-beta-L-rhamnose (R06514, EC 5.1.3.13). Catalysed by dTDP-4-dehydrorhamnose 3,5-epimerase: rfbC (EKN56_16960).
4) dTDP-4-dehydro-beta-L-rhamnose => dTDP-L-rhamnose. dTDP-L-rhamnose + NADP+ <=> dTDP-4-dehydro-beta-L-rhamnose + NADPH + H+ (R02777, EC 1.1.1.133). Catalysed by dTDP-4-dehydrorhamnose reductase: EKN56_16980.

[Reaction sequence 5]
1) D-Glucose 1-phosphate => dTDP-glucose. Reaction R02328 (rfbA), as in step 1 of reaction sequence 4.
2) dTDP-glucose => dTDP-4-oxo-6-deoxy-D-glucose. Reaction R06513 (rffG), as in step 2 of reaction sequence 4.
3) dTDP-4-oxo-6-deoxy-D-glucose => dTDP-4-amino-4,6-dideoxy-D-galactose. dTDP-4-amino-4,6-dideoxy-D-galactose + 2-Oxoglutarate <=> dTDP-4-oxo-6-deoxy-D-glucose + L-Glutamate (R04438, EC 2.6.1.59). Catalysed by dTDP-4-amino-4,6-dideoxygalactose transaminase: rffA (EKN56_00955).
4) dTDP-4-amino-4,6-dideoxy-D-galactose => dTDP-4-acetamido-4,6-dideoxy-alpha-D-galactose. Acetyl-CoA + dTDP-4-amino-4,6-dideoxy-D-galactose <=> CoA + dTDP-4-acetamido-4,6-dideoxy-alpha-D-galactose (R10142, EC 2.3.1.210). Catalysed by dTDP-4-amino-4,6-dideoxy-D-galactose acyltransferase: rffC (EKN56_00950).

[Reaction sequence 6]
1) alpha-D-Galactose => alpha-D-Galactose 1-phosphate. ATP + alpha-D-Galactose <=> ADP + alpha-D-Galactose 1-phosphate (R01092, EC 2.7.1.6). Catalysed by galactokinase: EKN56_10305.
2) alpha-D-Galactose 1-phosphate => UDP-alpha-D-galactose. UDP-glucose + alpha-D-Galactose 1-phosphate <=> D-Glucose 1-phosphate + UDP-alpha-D-galactose (R00955, EC 2.7.7.12). Catalysed by UDPglucose--hexose-1-phosphate uridylyltransferase: galT (EKN56_10300).

[Reaction sequence 7]
1) UDP-glucose => UDP-glucuronate. UDP-glucose + H2O + 2 NAD+ <=> UDP-glucuronate + 2 NADH + 2 H+ (R00286, EC 1.1.1.22). Catalysed by UDPglucose 6-dehydrogenase: EKN56_06525.
2) UDP-glucuronate <=> UDP-D-galacturonate (R01385, EC 5.1.3.6). Catalysed by UDP-glucuronate 4-epimerase: EKN56_06530.

[Reaction sequence 8]
1) UDP-N-acetyl-alpha-D-glucosamine <=> UDP-N-acetyl-D-mannosamine (R00420, EC 5.1.3.14). Catalysed by UDP-N-acetylglucosamine 2-epimerase (non-hydrolysing): EKN56_00930.
2) UDP-N-acetyl-D-mannosamine => UDP-N-acetyl-D-mannosaminouronate. UDP-N-acetyl-D-mannosamine + 2 NAD+ + H2O <=> UDP-N-acetyl-D-mannosaminouronate + 2 NADH + 2 H+ (R03317, EC 1.1.1.336). Catalysed by UDP-N-acetyl-D-mannosaminuronic acid dehydrogenase: EKN56_00935.

[Reaction sequence 9 (genes listed for only part of it)]
1) alpha-D-Glucose => alpha-D-Glucose 6-phosphate. Reaction R01786 or R02189. No gene is listed for this step.
2) alpha-D-Glucose 6-phosphate => D-Glucose 1-phosphate. D-Glucose 1-phosphate <=> alpha-D-Glucose 6-phosphate (R00959, EC 5.4.2.2). Catalysed by phosphoglucomutase: EKN56_10755.
3) D-Glucose 1-phosphate => UDP-glucose. UTP + D-Glucose 1-phosphate <=> Diphosphate + UDP-glucose (R00289, EC 2.7.7.9). Catalysed by UTP--glucose-1-phosphate uridylyltransferase: galU (EKN56_06520).

[Reaction sequence 10 (genes listed for only part of it)]
1) Sedoheptulose 7-phosphate <=> D-glycero-alpha-D-manno-Heptose 7-phosphate (R09769, EC 5.3.1.28). Catalysed by D-sedoheptulose 7-phosphate isomerase: lpcA.
2) D-glycero-alpha-D-manno-Heptose 7-phosphate => D-glycero-alpha-D-manno-Heptose 1,7-bisphosphate. Reaction R09770. No gene is listed for this step.
3) D-glycero-alpha-D-manno-Heptose 1,7-bisphosphate => D-glycero-alpha-D-manno-Heptose 1-phosphate. D-glycero-alpha-D-manno-Heptose 1,7-bisphosphate + H2O <=> D-glycero-alpha-D-manno-Heptose 1-phosphate + Orthophosphate (R09771, EC 3.1.3.83). Catalysed by D-glycero-D-manno-heptose 1,7-bisphosphate phosphatase: gmhB.
4) D-glycero-alpha-D-manno-Heptose 1-phosphate => GDP-D-glycero-alpha-D-manno-heptose. Reaction R09772. No gene is listed for this step.

[Further reactions]
* UDP-N-acetyl-alpha-D-glucosamine => UDP-2-acetamido-2,6-dideoxy-beta-L-arabino-hexos-4-ulose. UDP-N-acetyl-alpha-D-glucosamine <=> UDP-2-acetamido-2,6-dideoxy-beta-L-arabino-hexos-4-ulose + H2O (R09697, EC 4.2.1.115). Catalysed by UDP-N-acetylglucosamine 4,6-dehydratase: EKN56_16985.
* 1,6-Anhydro-N-acetyl-beta-muramate => N-Acetylmuramic acid 6-phosphate. ATP + 1,6-Anhydro-N-acetyl-beta-muramate + H2O <=> ADP + N-Acetylmuramic acid 6-phosphate (R12755, EC 2.7.1.170). Catalysed by anhydro-N-acetylmuramic acid kinase: EKN56_08485.
* N-Acetyl-D-glucosamine => N-Acetyl-D-glucosamine 6-phosphate. ATP + N-Acetyl-D-glucosamine <=> ADP + N-Acetyl-D-glucosamine 6-phosphate (R01201, EC 2.7.1.59). Catalysed by N-acetylglucosamine kinase: EKN56_06925, EKN56_08525.
* UDP-glucose <=> UDP-alpha-D-galactose (R00291, EC 5.1.3.2). Catalysed by UDP-glucose 4-epimerase: galE (EKN56_10295).
* D-Glucose 1-phosphate => ADP-glucose. ATP + D-Glucose 1-phosphate <=> Diphosphate + ADP-glucose (R00948, EC 2.7.7.27). Catalysed by glucose-1-phosphate adenylyltransferase: glgC (EKN56_10070).
* alpha-D-Glucose 6-phosphate <=> D-Fructose 6-phosphate (R13199, EC 5.3.1.9). Catalysed by glucose-6-phosphate isomerase: EKN56_16645.
* D-Fructose => D-Fructose 6-phosphate. ATP + D-Fructose <=> ADP + D-Fructose 6-phosphate (R00760, EC 2.7.1.4). Catalysed by fructokinase: EKN56_12265.

Name of this pathway: Biosynthesis of nucleotide sugars - Limnobaculum zhutongyuii
KEGG pathway prag01250
Class: Pathway map

[Modules complete in this genome]
* CMP-KDO biosynthesis, ribulose-5P => CMP-KDO (M00063)
* ADP-LDmanHep biosynthesis, sedoheptulose-7P => ADP-LDmanHep (M00064)
* UDP-Gal biosynthesis, Gal => UDP-Gal (M00554)
* dTDP-L-Rha biosynthesis, Glc-1P => dTDP-L-Rha (M00793)
* UDP-GlcNAc biosynthesis, prokaryotes, Fru-6P => UDP-GlcNAc (M00909)
* UDP-MurNAc biosynthesis, Fru-6P => UDP-MurNAc (M00995)
* UDP-GlcA/GalA biosynthesis, UDP-Glc => UDP-GlcA => UDP-GalA (M00999)
* UDP-ManNAcA biosynthesis, UDP-GlcNAc => UDP-ManNAcA (M01014)
* dTDP-D-Fuc4NAc biosynthesis, Glc-1P => dTDP-D-Fuc4NAc (M01025)
